TRUNC_100 (petemeng/metagenomics-best-practices): glycogen biosynthesis III (from alpha-maltose 1-phosphate)
Organism: an organism or community that the file does not name
7 reactions and 2 genes.

1. alpha-D-Glucose 1-phosphate 1,6-phosphomutase, EC 5.4.2.2
   Glucose-1-phosphate <-> D-glucose-6-phosphate  (cytosol)
   Genes: TRUNC_100__k141_29874_32

2. D-Ribose 1,5-phosphomutase, EC 5.4.2.2
   Ribose 1-phosphate <-> ribose-5-phosphate  (cytosol)
   Genes: TRUNC_100__k141_29874_32

3. alpha-D-Hexose 1-phosphate 1,6-phosphomutase, EC 5.4.2.2
   alpha-D-Hexose 1-phosphate <-> alpha-D-Hexose 6-phosphate  (cytosol)
   Genes: TRUNC_100__k141_29874_32

4. 1,4-alpha-glucan branching enzyme (glycogen -> bglycogen), EC 2.4.1.18
   branching glycogen -> Glycogen  (cytosol)
   Genes: TRUNC_100__k141_21793_15

5. 1,4-alpha-glucan branching enzyme, EC 2.4.1.18
   Amylose <-> Glycogen  (cytosol)
   Genes: TRUNC_100__k141_21793_15

6. alpha-D-glucose 1,6-phosphomutase, EC 5.4.2.2
   Glucose-1-phosphate <-> beta-D-Glucose 6-phosphate  (cytosol)
   Genes: TRUNC_100__k141_29874_32

7. D-Ribose 1,5-phosphomutase, EC 5.4.2.2
   Ribose 1-phosphate <-> alpha-D-Ribose 5-phosphate  (cytosol)
   Genes: TRUNC_100__k141_29874_32

Genes: TRUNC_100__k141_29874_32, TRUNC_100__k141_21793_15